Alanine and aspartate metabolism in Escherichia coli ATCC 8739
Subsystem of AGORA2 Escherichia coli ATCC 8739, a genome-scale metabolic model of Escherichia coli ATCC 8739, version 2.01. It holds 12 reactions and 16 genes.

- L-alanine <=> D-alanine in the cytosol. Alanine Racemase (EC 5.1.1.1), encoded by 481805.6.2602.peg or 481805.6.4258.peg. Rhea 20252; KEGG R00401; MetaNetX MNXR95693.
- 2 D-alanine + ATP => ADP + D-Alanyl-D-alanine + H+ + phosphate in the cytosol. D-alanine--D-alanine ligase (EC 6.3.2.4), no gene assigned. MetaNetX MNXR614.
- D-alanine + FAD + H2O => FADH2 + Ammonium + Pyruvate in the cytosol. D-Amino acid dehydrogenase (EC 1.4.99.1), encoded by WP_001266908.1 or ECOLC_RS13065. MetaNetX MNXR82105.
- N-acetyl-L-aspartate(2-) + H2O => Acetate + L-aspartate in the cytosol. N-Acetyl-L-Aspartate Amidohydrolase (EC 3.5.1.15), encoded by ECOLC_RS10020. MetaNetX MNXR101806.
- L-aspartate + ATP + L-citrulline => AMP + N(omega)-(L-Arginino)succinate + H+ + Diphosphate in the cytosol. Argininosuccinate Synthase (EC 6.3.4.5), encoded by 481805.6.558_23.peg. Rhea 10935; KEGG R01954; MetaNetX MNXR95949.
- N(omega)-(L-Arginino)succinate <=> L-arginine + Fumarate in the cytosol. Argininosuccinate Lyase (EC 4.3.2.1), encoded by 481805.6.2643_25.peg or 481805.6.4345_26.peg. Rhea 24023; KEGG R01086; MetaNetX MNXR95948.
- L-aspartate + ATP + L-glutamine + H2O => AMP + L-asparagine + L-glutamate + H+ + Diphosphate in the cytosol. Asparagine Synthase (Glutamine-Hydrolysing) (EC 6.3.5.4), encoded by 481805.6.3185_11.peg. Rhea 12231; KEGG R00578; MetaNetX MNXR96059.
- L-aspartate + ATP + Ammonium <=> ADP + L-asparagine + H+ + phosphate in the cytosol. L Aspartate ammonia ligase ADP forming, encoded by ECOLC_RS03750. MetaNetX MNXR93660.
- L-asparagine + H2O => L-aspartate + Ammonium in the cytosol. L-Asparagine Amidohydrolase / Cyanoamino Acid Metabolism / Nitrogen Metabolism Ec:3.5.1.1 Ec:3.5.1.38, encoded by 481805.6.2006_16.peg or 481805.6.801_15.peg. MetaNetX MNXR81754.
- L-aspartate + ATP + Ammonium => AMP + L-asparagine + H+ + Diphosphate in the cytosol. asparagine synthetase (EC 6.3.1.1), encoded by 481805.6.4555.peg. MetaNetX MNXR81756.
- L-aspartate => Fumarate + Ammonium in the cytosol. L-aspartase (EC 4.3.1.1), encoded by WP_000069437.1 or ECOLC_RS20825. Rhea 16604; KEGG R00490; MetaNetX MNXR96099.
- 2-Oxoglutarate + L-aspartate <=> L-glutamate + Oxaloacetate in the cytosol. Aspartate Transaminase (EC 2.6.1.1), encoded by 481805.6.2858.peg. Rhea 21827; KEGG R00355; MetaNetX MNXR96079.

Genes: 481805.6.2602.peg, 481805.6.4258.peg, 481805.6.2643_25.peg, 481805.6.4345_26.peg, 481805.6.558_23.peg, 481805.6.3185_11.peg, 481805.6.4555.peg, ECOLC_RS03750, WP_000069437.1, ECOLC_RS20825, 481805.6.2858.peg, WP_001266908.1, ECOLC_RS13065, ECOLC_RS10020, 481805.6.2006_16.peg, 481805.6.801_15.peg